Cardiolipin Biosynthesis CL(i-14:0/a-15:0/i-16:0/24:0) (SMP0545497)

Organism: Bos taurus
Category: Metabolite Pathway / Metabolic
Propagated by homology from SMP0365352

Description:
Cardiolipin (CL) is an important component of the inner mitochondrial membrane where it constitutes about 20% of the total lipid composition. It is essential for the optimal function of numerous enzymes that are involved in mitochondrial energy metabolism (Wikipedia). Cardiolipin biosynthesis occurs mainly in the mitochondria, but there also exists an alternative synthesis route for CDP-diacylglycerol that takes place in the endoplasmic reticulum. This second route may supplement this pathway. All membrane-localized enzymes are coloured dark green in the image. First, dihydroxyacetone phosphate (or glycerone phosphate) from glycolysis is used by the cytosolic enzyme glycerol-3-phosphate dehydrogenase [NAD(+)] to synthesize sn-glycerol 3-phosphate. Second, the mitochondrial outer membrane enzyme glycerol-3-phosphate acyltransferase esterifies an acyl-group to the sn-1 position of sn-glycerol 3-phosphate to form 1-acyl-sn-glycerol 3-phosphate (lysophosphatidic acid or LPA). Third, the enzyme 1-acyl-sn-glycerol-3-phosphate acyltransferase converts LPA into phosphatidic acid (PA or 1,2-diacyl-sn-glycerol 3-phosphate) by esterifying an acyl-group to the sn-2 position of the glycerol backbone. PA is then transferred to the inner mitochondrial membrane to continue cardiolipin synthesis. Fourth, magnesium-dependent phosphatidate cytidylyltransferase catalyzes the conversion of PA into CDP-diacylglycerol. Fifth, CDP-diacylglycerol--glycerol-3-phosphate 3-phosphatidyltransferase synthesizes phosphatidylglycerophosphate (PGP). Sixth, phosphatidylglycerophosphatase and protein-tyrosine phosphatase dephosphorylates PGP to form phosphatidylglycerol (PG). Last, cardiolipin synthase catalyzes the synthesis of cardiolipin by transferring a phosphatidyl group from a second CDP-diacylglycerol to PG. It requires a divalent metal cation cofactor.

Reactions among these elements:
1. Dihydroxyacetone phosphate + NADH => Glycerol 3-phosphate + NAD; catalyst: Glycerol-3-phosphate dehydrogenase [NAD(+)], cytoplasmic (GPD1)
2. Isotetradecanoyl-CoA + Glycerol 3-phosphate => Coenzyme A + LysoPA(i-14:0/0:0); catalyst: Glycerol-3-phosphate acyltransferase
3. LysoPA(i-14:0/0:0) + Anteisopentadecanoyl-CoA => PA(i-14:0/a-15:0) + Coenzyme A; catalyst: 1-Acyl-sn-glycerol-3-phosphate acyltransferase epsilon
4. Cytidine triphosphate + PA(i-14:0/a-15:0) => Pyrophosphate + CDP-DG(i-14:0/a-15:0); catalyst: Phosphatidate cytidylyltransferase 2
5. CDP-DG(i-14:0/a-15:0) + Glycerol 3-phosphate => PGP(i-14:0/a-15:0) + Cytidine monophosphate; catalyst: CDP-diacylglycerol--glycerol-3-phosphate 3-phosphatidyltransferase, mitochondrial

Proteins:
Glycerol-3-phosphate dehydrogenase [NAD(+)], cytoplasmic (GPD1, Q5EA88); Glycerol-3-phosphate dehydrogenase [NAD(+)], cytoplasmic (GPD1, Q2HJE6); Phosphatidate cytidylyltransferase 2 (CDS2, A0JNC1); CDP-diacylglycerol--glycerol-3-phosphate 3-phosphatidyltransferase, mitochondrial (PGS1, Q2KJ28); Glycerol-3-phosphate acyltransferase; 1-Acyl-sn-glycerol-3-phosphate acyltransferase epsilon; Phosphatidylglycerophosphatase and protein-tyrosine phosphatase 1; Cardiolipin synthase

Genes in the diagram:
GPAM, AGPAT4, PTPMT1, CRLS1

Metabolites:
Anteisopentadecanoyl-CoA; CDP-DG(i-14:0/a-15:0); Coenzyme A; Cytidine monophosphate; Cytidine triphosphate; Dihydroxyacetone phosphate; Glycerol 3-phosphate; Hydrogen Ion; Isotetradecanoyl-CoA; LysoPA(i-14:0/0:0); NAD; NADH; PA(i-14:0/a-15:0); PG(16:0/16:0); PGP(i-14:0/a-15:0); Phosphate; Pyrophosphate; Water

References:
PMID 16305752, PMID 16276094, PMID 19393038